A KEGG organism pathway
Organism: Jeongeupia sp. USM3 (Prokaryotes > Bacteria > Betaproteobacteria > Jeongeupia)
Projected from a reference pathway through KEGG orthologs, so not all of it need apply to this organism.
Only part of this genome's gene assignments is listed here. (part 1 of 7)

Reaction sequence 1 (genes listed for only part of it):
1) GTP <=> Formamidopyrimidine nucleoside triphosphate. GTP + H2O <=> Formamidopyrimidine nucleoside triphosphate (R00428, EC 3.5.4.16). Catalysed by GTP cyclohydrolase IB: BJP62_15375.
2) Formamidopyrimidine nucleoside triphosphate <=> 2,5-Diaminopyrimidine nucleoside triphosphate. Formamidopyrimidine nucleoside triphosphate + H2O <=> 2,5-Diaminopyrimidine nucleoside triphosphate + Formate (R05046, EC 3.5.4.16). Catalysed by GTP cyclohydrolase IB: BJP62_15375.
3) 2,5-Diaminopyrimidine nucleoside triphosphate <=> 2,5-Diamino-6-(5'-triphosphoryl-3',4'-trihydroxy-2'-oxopentyl)-amino-4-oxopyrimidine (R05048, EC 3.5.4.16). Catalysed by GTP cyclohydrolase IB: BJP62_15375.
4) 2,5-Diamino-6-(5'-triphosphoryl-3',4'-trihydroxy-2'-oxopentyl)-amino-4-oxopyrimidine <=> 7,8-Dihydroneopterin 3'-triphosphate. 7,8-Dihydroneopterin 3'-triphosphate + H2O <=> 2,5-Diamino-6-(5'-triphosphoryl-3',4'-trihydroxy-2'-oxopentyl)-amino-4-oxopyrimidine (R04639, EC 3.5.4.16). Catalysed by GTP cyclohydrolase IB: BJP62_15375.
5) 7,8-Dihydroneopterin 3'-triphosphate <=> Dihydroneopterin phosphate. 7,8-Dihydroneopterin 3'-triphosphate + H2O <=> Dihydroneopterin phosphate + Diphosphate (R04638, EC 3.6.1.67). Catalysed by dihydroneopterin triphosphate diphosphatase: BJP62_01530.
6) Dihydroneopterin phosphate <=> 7,8-Dihydroneopterin. Reaction R04621.
7) 7,8-Dihydroneopterin <=> 6-(Hydroxymethyl)-7,8-dihydropterin. 7,8-Dihydroneopterin <=> Glycolaldehyde + 6-(Hydroxymethyl)-7,8-dihydropterin (R03504, EC 4.1.2.25). Catalysed by 7,8-dihydroneopterin aldolase/epimerase/oxygenase: BJP62_03795.
8) 6-(Hydroxymethyl)-7,8-dihydropterin <=> 6-Hydroxymethyl-7,8-dihydropterin diphosphate. ATP + 6-(Hydroxymethyl)-7,8-dihydropterin <=> AMP + 6-Hydroxymethyl-7,8-dihydropterin diphosphate (R03503, EC 2.7.6.3). Catalysed by 2-amino-4-hydroxy-6-hydroxymethyldihydropteridine diphosphokinase: BJP62_08520.
9) From the product of step 7: 6-(Hydroxymethyl)-7,8-dihydropterin <=> Dihydropteroate. 6-(Hydroxymethyl)-7,8-dihydropterin + 4-Aminobenzoate <=> Dihydropteroate + H2O (R03066, EC 2.5.1.15). Catalysed by dihydropteroate synthase: BJP62_15705.
10) From the product of step 8: 6-Hydroxymethyl-7,8-dihydropterin diphosphate <=> Dihydropteroate. 6-Hydroxymethyl-7,8-dihydropterin diphosphate + 4-Aminobenzoate <=> Diphosphate + Dihydropteroate (R03067, EC 2.5.1.15). Catalysed by dihydropteroate synthase: BJP62_15705.
11) Dihydropteroate <=> Dihydrofolate. ATP + Dihydropteroate + L-Glutamate <=> ADP + Orthophosphate + Dihydrofolate (R02237, EC 6.3.2.12, 6.3.2.17). Catalysed by dihydrofolate synthase / folylpolyglutamate synthase: BJP62_01260.
12) Dihydrofolate <=> Tetrahydrofolate. Tetrahydrofolate + NAD+ <=> Dihydrofolate + NADH + H+ (R00936, EC 1.5.1.3). Catalysed by dihydrofolate reductase: BJP62_02055. Alternatively: Tetrahydrofolate + NADP+ <=> Dihydrofolate + NADPH + H+ (R00939, EC 1.5.1.3). Catalysed by dihydrofolate reductase: BJP62_02055.

Reaction sequence 2:
1) 5-Phospho-alpha-D-ribose 1-diphosphate + L-Glutamine <=> 5-Phosphoribosylamine. 5-Phosphoribosylamine + Diphosphate + L-Glutamate <=> L-Glutamine + 5-Phospho-alpha-D-ribose 1-diphosphate + H2O (R01072, EC 2.4.2.14). Catalysed by amidophosphoribosyltransferase: BJP62_01275.
2) 5-Phosphoribosylamine <=> 5'-Phosphoribosylglycinamide. ATP + 5-Phosphoribosylamine + Glycine <=> ADP + Orthophosphate + 5'-Phosphoribosylglycinamide (R04144, EC 6.3.4.13). Catalysed by phosphoribosylamine---glycine ligase: BJP62_13890.
3) 5'-Phosphoribosylglycinamide <=> 5'-Phosphoribosyl-N-formylglycinamide. 10-Formyltetrahydrofolate + 5'-Phosphoribosylglycinamide <=> Tetrahydrofolate + 5'-Phosphoribosyl-N-formylglycinamide (R04325, EC 2.1.2.2). Catalysed by phosphoribosylglycinamide formyltransferase 1: BJP62_13065. Alternatively: Formate + ATP + 5'-Phosphoribosylglycinamide <=> ADP + Orthophosphate + 5'-Phosphoribosyl-N-formylglycinamide (R06974, EC 6.3.1.21). Catalysed by phosphoribosylglycinamide formyltransferase 2: BJP62_03285.
4) 5'-Phosphoribosyl-N-formylglycinamide <=> 2-(Formamido)-N1-(5'-phosphoribosyl)acetamidine. ATP + 5'-Phosphoribosyl-N-formylglycinamide + L-Glutamine + H2O <=> ADP + Orthophosphate + 2-(Formamido)-N1-(5'-phosphoribosyl)acetamidine + L-Glutamate (R04463, EC 6.3.5.3). Catalysed by phosphoribosylformylglycinamidine synthase: BJP62_06210.
5) 2-(Formamido)-N1-(5'-phosphoribosyl)acetamidine <=> Aminoimidazole ribotide. ATP + 2-(Formamido)-N1-(5'-phosphoribosyl)acetamidine <=> ADP + Orthophosphate + Aminoimidazole ribotide (R04208, EC 6.3.3.1). Catalysed by phosphoribosylformylglycinamidine cyclo-ligase: BJP62_13060.
6) Aminoimidazole ribotide <=> 5-Carboxyamino-1-(5-phospho-D-ribosyl)imidazole. ATP + Aminoimidazole ribotide + HCO3- <=> ADP + Orthophosphate + 5-Carboxyamino-1-(5-phospho-D-ribosyl)imidazole (R07404, EC 6.3.4.18). Catalysed by 5-(carboxyamino)imidazole ribonucleotide synthase: BJP62_11935.
7) 5-Carboxyamino-1-(5-phospho-D-ribosyl)imidazole <=> 1-(5-Phospho-D-ribosyl)-5-amino-4-imidazolecarboxylate (R07405, EC 5.4.99.18). Catalysed by 5-(carboxyamino)imidazole ribonucleotide mutase: BJP62_11945.
8) 1-(5-Phospho-D-ribosyl)-5-amino-4-imidazolecarboxylate <=> 1-(5'-Phosphoribosyl)-5-amino-4-(N-succinocarboxamide)-imidazole. ATP + 1-(5-Phospho-D-ribosyl)-5-amino-4-imidazolecarboxylate + L-Aspartate <=> ADP + Orthophosphate + 1-(5'-Phosphoribosyl)-5-amino-4-(N-succinocarboxamide)-imidazole (R04591, EC 6.3.2.6). Catalysed by phosphoribosylaminoimidazole-succinocarboxamide synthase: BJP62_11915.
9) 1-(5'-Phosphoribosyl)-5-amino-4-(N-succinocarboxamide)-imidazole <=> 1-(5'-Phosphoribosyl)-5-amino-4-imidazolecarboxamide. 1-(5'-Phosphoribosyl)-5-amino-4-(N-succinocarboxamide)-imidazole <=> Fumarate + 1-(5'-Phosphoribosyl)-5-amino-4-imidazolecarboxamide (R04559, EC 4.3.2.2). Catalysed by adenylosuccinate lyase: BJP62_14600.
10) 1-(5'-Phosphoribosyl)-5-amino-4-imidazolecarboxamide <=> 1-(5'-Phosphoribosyl)-5-formamido-4-imidazolecarboxamide. 10-Formyltetrahydrofolate + 1-(5'-Phosphoribosyl)-5-amino-4-imidazolecarboxamide <=> Tetrahydrofolate + 1-(5'-Phosphoribosyl)-5-formamido-4-imidazolecarboxamide (R04560, EC 2.1.2.3). Catalysed by phosphoribosylaminoimidazolecarboxamide formyltransferase / IMP cyclohydrolase: BJP62_13880.
11) 1-(5'-Phosphoribosyl)-5-formamido-4-imidazolecarboxamide <=> IMP. IMP + H2O <=> 1-(5'-Phosphoribosyl)-5-formamido-4-imidazolecarboxamide (R01127, EC 3.5.4.10). Catalysed by phosphoribosylaminoimidazolecarboxamide formyltransferase / IMP cyclohydrolase: BJP62_13880.

Reaction sequence 3:
1) beta-D-Glucose 6-phosphate <=> D-Glucono-1,5-lactone 6-phosphate. beta-D-Glucose 6-phosphate + NADP+ <=> D-Glucono-1,5-lactone 6-phosphate + NADPH + H+ (R02736, EC 1.1.1.363, 1.1.1.49). Catalysed by glucose-6-phosphate 1-dehydrogenase: BJP62_16300. Alternatively: beta-D-Glucose 6-phosphate + NAD+ <=> D-Glucono-1,5-lactone 6-phosphate + NADH + H+ (R10907, EC 1.1.1.363). Catalysed by glucose-6-phosphate 1-dehydrogenase: BJP62_16300.
2) D-Glucono-1,5-lactone 6-phosphate <=> 6-Phospho-D-gluconate. D-Glucono-1,5-lactone 6-phosphate + H2O <=> 6-Phospho-D-gluconate (R02035, EC 3.1.1.31). Catalysed by 6-phosphogluconolactonase: BJP62_16295; 6-phosphogluconolactonase: BJP62_06225.
3) 6-Phospho-D-gluconate <=> D-Ribulose 5-phosphate. 6-Phospho-D-gluconate + NADP+ <=> D-Ribulose 5-phosphate + CO2 + NADPH + H+ (R01528, EC 1.1.1.44). Catalysed by 6-phosphogluconate dehydrogenase: BJP62_12115. Alternatively: 6-Phospho-D-gluconate + NAD+ <=> D-Ribulose 5-phosphate + CO2 + NADH + H+ (R10221, EC 1.1.1.343). Catalysed by 6-phosphogluconate dehydrogenase: BJP62_12115.
4) D-Ribulose 5-phosphate <=> D-Xylulose 5-phosphate (R01529, EC 5.1.3.1). Catalysed by ribulose-phosphate 3-epimerase: BJP62_02065.
5) From the product of step 3: D-Ribulose 5-phosphate <=> D-Ribose 5-phosphate. D-Ribose 5-phosphate <=> D-Ribulose 5-phosphate (R01056, EC 5.3.1.6). Catalysed by ribose 5-phosphate isomerase A: BJP62_14180.
6) D-Ribose 5-phosphate + D-Xylulose 5-phosphate <=> Sedoheptulose 7-phosphate + D-Glyceraldehyde 3-phosphate. Sedoheptulose 7-phosphate + D-Glyceraldehyde 3-phosphate <=> D-Ribose 5-phosphate + D-Xylulose 5-phosphate (R01641, EC 2.2.1.1). Catalysed by transketolase: BJP62_08780.
7) Sedoheptulose 7-phosphate + D-Glyceraldehyde 3-phosphate <=> D-Erythrose 4-phosphate + D-Fructose 6-phosphate (R08575, EC 2.2.1.2). Catalysed by transaldolase: BJP62_13420.
8) D-Erythrose 4-phosphate + D-Xylulose 5-phosphate <=> D-Fructose 6-phosphate + D-Glyceraldehyde 3-phosphate. D-Fructose 6-phosphate + D-Glyceraldehyde 3-phosphate <=> D-Erythrose 4-phosphate + D-Xylulose 5-phosphate (R01067, EC 2.2.1.1). Catalysed by transketolase: BJP62_08780.
9) D-Fructose 6-phosphate <=> alpha-D-Glucose 6-phosphate. alpha-D-Glucose 6-phosphate <=> D-Fructose 6-phosphate (R13199, EC 5.3.1.9). Catalysed by glucose-6-phosphate isomerase: BJP62_16285.
10) alpha-D-Glucose 6-phosphate <=> beta-D-Glucose 6-phosphate (R02739, EC 5.1.3.15, 5.3.1.9). Catalysed by glucose-6-phosphate 1-epimerase: BJP62_04425; glucose-6-phosphate isomerase: BJP62_16285.

Reaction sequence 4:
1) Pyruvate <=> (S)-2-Acetolactate. (S)-2-Acetolactate + CO2 <=> 2 Pyruvate (R00226, EC 2.2.1.6). Catalysed by acetolactate synthase I/II/III large subunit: BJP62_09185; acetolactate synthase I/III small subunit: BJP62_09190.
2) (S)-2-Acetolactate <=> 3-Hydroxy-3-methyl-2-oxobutanoic acid (R05071, EC 1.1.1.86). Catalysed by ketol-acid reductoisomerase: BJP62_09195.
3) 3-Hydroxy-3-methyl-2-oxobutanoic acid => (R)-2,3-Dihydroxy-3-methylbutanoate. (R)-2,3-Dihydroxy-3-methylbutanoate + NADP+ <=> 3-Hydroxy-3-methyl-2-oxobutanoic acid + NADPH + H+ (R04440, EC 1.1.1.86). Catalysed by ketol-acid reductoisomerase: BJP62_09195.
- Alternative to steps 2-3: (S)-2-Acetolactate => (R)-2,3-Dihydroxy-3-methylbutanoate. (R)-2,3-Dihydroxy-3-methylbutanoate + NADP+ <=> (S)-2-Acetolactate + NADPH + H+ (R04439, EC 1.1.1.86). Catalysed by ketol-acid reductoisomerase: BJP62_09195.
4) (R)-2,3-Dihydroxy-3-methylbutanoate <=> 3-Methyl-2-oxobutanoic acid. (R)-2,3-Dihydroxy-3-methylbutanoate <=> 3-Methyl-2-oxobutanoic acid + H2O (R04441, EC 4.2.1.9). Catalysed by dihydroxy-acid dehydratase: BJP62_14215.
5) 3-Methyl-2-oxobutanoic acid <=> L-Valine. L-Valine + 2-Oxoglutarate <=> 3-Methyl-2-oxobutanoic acid + L-Glutamate (R01214, EC 2.6.1.42). Catalysed by branched-chain amino acid aminotransferase: BJP62_06600.
6) New starting compound: 2-Oxobutanoate <=> (S)-2-Aceto-2-hydroxybutanoate. Pyruvate + 2-Oxobutanoate <=> (S)-2-Aceto-2-hydroxybutanoate + CO2 (R08648, EC 2.2.1.6). Catalysed by acetolactate synthase I/II/III large subunit: BJP62_09185; acetolactate synthase I/III small subunit: BJP62_09190.
7) (S)-2-Aceto-2-hydroxybutanoate <=> (R)-3-Hydroxy-3-methyl-2-oxopentanoate (R05069, EC 1.1.1.86). Catalysed by ketol-acid reductoisomerase: BJP62_09195.
8) (R)-3-Hydroxy-3-methyl-2-oxopentanoate => (R)-2,3-Dihydroxy-3-methylpentanoate. (R)-2,3-Dihydroxy-3-methylpentanoate + NADP+ <=> (R)-3-Hydroxy-3-methyl-2-oxopentanoate + NADPH + H+ (R05068, EC 1.1.1.86). Catalysed by ketol-acid reductoisomerase: BJP62_09195.
9) (R)-2,3-Dihydroxy-3-methylpentanoate <=> (S)-3-Methyl-2-oxopentanoic acid. (R)-2,3-Dihydroxy-3-methylpentanoate <=> (S)-3-Methyl-2-oxopentanoic acid + H2O (R05070, EC 4.2.1.9). Catalysed by dihydroxy-acid dehydratase: BJP62_14215.
10) (S)-3-Methyl-2-oxopentanoic acid <=> L-Isoleucine. L-Isoleucine + 2-Oxoglutarate <=> (S)-3-Methyl-2-oxopentanoic acid + L-Glutamate (R02199, EC 2.6.1.42). Catalysed by branched-chain amino acid aminotransferase: BJP62_06600.

Reaction sequence 5:
1) L-Glutamate <=> L-Glutamyl-tRNA(Glu). tRNA(Glu) + L-Glutamate + ATP <=> L-Glutamyl-tRNA(Glu) + Diphosphate + AMP (R05578, EC 6.1.1.17). Catalysed by glutamyl-tRNA synthetase: BJP62_06645.
2) L-Glutamyl-tRNA(Glu) <=> (S)-4-Amino-5-oxopentanoate. L-Glutamyl-tRNA(Glu) + NADPH + H+ <=> (S)-4-Amino-5-oxopentanoate + tRNA(Glu) + NADP+ (R04109, EC 1.2.1.70). Catalysed by glutamyl-tRNA reductase: BJP62_14010.
3) (S)-4-Amino-5-oxopentanoate <=> 5-Aminolevulinate. 5-Aminolevulinate <=> (S)-4-Amino-5-oxopentanoate (R02272, EC 5.4.3.8). Catalysed by glutamate-1-semialdehyde 2,1-aminomutase: BJP62_11125.
4) 5-Aminolevulinate <=> Porphobilinogen. 2 5-Aminolevulinate <=> Porphobilinogen + 2 H2O (R00036, EC 4.2.1.24). Catalysed by porphobilinogen synthase: BJP62_12185.
5) Porphobilinogen <=> Hydroxymethylbilane. 4 Porphobilinogen + H2O <=> Hydroxymethylbilane + 4 Ammonia (R00084, EC 2.5.1.61). Catalysed by hydroxymethylbilane synthase: BJP62_10680.
6) Hydroxymethylbilane <=> Uroporphyrinogen III. Hydroxymethylbilane <=> Uroporphyrinogen III + H2O (R03165, EC 4.2.1.75). Catalysed by uroporphyrinogen-III synthase: BJP62_10685.
7) Uroporphyrinogen III <=> Coproporphyrinogen III. Uroporphyrinogen III <=> Coproporphyrinogen III + 4 CO2 (R03197, EC 4.1.1.37). Catalysed by uroporphyrinogen decarboxylase: BJP62_04520.
8) Coproporphyrinogen III <=> Protoporphyrinogen IX. Coproporphyrinogen III + Oxygen <=> Protoporphyrinogen IX + 2 CO2 + 2 H2O (R03220, EC 1.3.3.3). Catalysed by coproporphyrinogen III oxidase: BJP62_14105. Alternatively: Coproporphyrinogen III + 2 S-Adenosyl-L-methionine <=> Protoporphyrinogen IX + 2 CO2 + 2 L-Methionine + 2 5'-Deoxyadenosine (R06895, EC 1.3.98.3). Catalysed by oxygen-independent coproporphyrinogen III oxidase: BJP62_01110.
9) Protoporphyrinogen IX <=> Protoporphyrin. Protoporphyrinogen IX + 3 Quinone <=> Protoporphyrin + 3 Hydroquinone (R09489, EC 1.3.5.3). Catalysed by menaquinone-dependent protoporphyrinogen oxidase: BJP62_15990.
10) Protoporphyrin <=> Heme. Protoporphyrin + Fe2+ <=> Heme + 2 H+ (R00310, EC 4.98.1.1). Catalysed by protoporphyrin/coproporphyrin ferrochelatase: BJP62_00305.

Reaction sequence 6:
1) 5-Phospho-alpha-D-ribose 1-diphosphate <=> 1-(5-Phospho-D-ribosyl)-ATP. 1-(5-Phospho-D-ribosyl)-ATP + Diphosphate <=> ATP + 5-Phospho-alpha-D-ribose 1-diphosphate (R01071, EC 2.4.2.17). Catalysed by ATP phosphoribosyltransferase: BJP62_12930.
2) 1-(5-Phospho-D-ribosyl)-ATP <=> Phosphoribosyl-AMP. 1-(5-Phospho-D-ribosyl)-ATP + H2O <=> Phosphoribosyl-AMP + Diphosphate (R04035, EC 3.6.1.31). Catalysed by phosphoribosyl-ATP pyrophosphohydrolase: BJP62_12825.
3) Phosphoribosyl-AMP <=> 5-(5-Phospho-D-ribosylaminoformimino)-1-(5-phosphoribosyl)-imidazole-4-carboxamide. Phosphoribosyl-AMP + H2O <=> 5-(5-Phospho-D-ribosylaminoformimino)-1-(5-phosphoribosyl)-imidazole-4-carboxamide (R04037, EC 3.5.4.19). Catalysed by phosphoribosyl-AMP cyclohydrolase: hisI (BJP62_12820).
4) 5-(5-Phospho-D-ribosylaminoformimino)-1-(5-phosphoribosyl)-imidazole-4-carboxamide <=> N-(5'-Phospho-D-1'-ribulosylformimino)-5-amino-1-(5''-phospho-D-ribosyl)-4-imidazolecarboxamide (R04640, EC 5.3.1.16). Catalysed by phosphoribosylformimino-5-aminoimidazole carboxamide ribotide isomerase: BJP62_12810.
5) N-(5'-Phospho-D-1'-ribulosylformimino)-5-amino-1-(5''-phospho-D-ribosyl)-4-imidazolecarboxamide <=> D-erythro-1-(Imidazol-4-yl)glycerol 3-phosphate. N-(5'-Phospho-D-1'-ribulosylformimino)-5-amino-1-(5''-phospho-D-ribosyl)-4-imidazolecarboxamide + L-Glutamine <=> D-erythro-1-(Imidazol-4-yl)glycerol 3-phosphate + 1-(5'-Phosphoribosyl)-5-amino-4-imidazolecarboxamide + L-Glutamate (R04558, EC 4.3.2.10). Catalysed by imidazole glycerol-phosphate synthase subunit HisF: BJP62_12815; imidazole glycerol-phosphate synthase subunit HisH: BJP62_12805.
6) D-erythro-1-(Imidazol-4-yl)glycerol 3-phosphate <=> 3-(Imidazol-4-yl)-2-oxopropyl phosphate. D-erythro-1-(Imidazol-4-yl)glycerol 3-phosphate <=> 3-(Imidazol-4-yl)-2-oxopropyl phosphate + H2O (R03457, EC 4.2.1.19). Catalysed by imidazoleglycerol-phosphate dehydratase: BJP62_12800.
7) 3-(Imidazol-4-yl)-2-oxopropyl phosphate <=> L-Histidinol phosphate. L-Histidinol phosphate + 2-Oxoglutarate <=> 3-(Imidazol-4-yl)-2-oxopropyl phosphate + L-Glutamate (R03243, EC 2.6.1.9). Catalysed by histidinol-phosphate aminotransferase: BJP62_00170, BJP62_06840.
8) L-Histidinol phosphate <=> L-Histidinol. L-Histidinol phosphate + H2O <=> L-Histidinol + Orthophosphate (R03013, EC 3.1.3.15). Catalysed by histidinol-phosphatase: BJP62_03295.
9) L-Histidinol <=> L-Histidinal. L-Histidinol + NAD+ <=> L-Histidinal + NADH + H+ (R03012, EC 1.1.1.23). Catalysed by histidinol dehydrogenase: BJP62_12920.
10) L-Histidinal <=> L-Histidine. L-Histidinal + H2O + NAD+ <=> L-Histidine + NADH + H+ (R01163, EC 1.1.1.23). Catalysed by histidinol dehydrogenase: BJP62_12920.

Reaction sequence 7:
1) alpha-D-Glucose <=> alpha-D-Glucose 6-phosphate. Polyphosphate + alpha-D-Glucose <=> Polyphosphate + alpha-D-Glucose 6-phosphate (R02189, EC 2.7.1.63). Catalysed by polyphosphate glucokinase: BJP62_10835.
2) alpha-D-Glucose 6-phosphate <=> D-Fructose 6-phosphate. Reaction R13199 (BJP62_16285), as in step 9 of reaction sequence 3.
3) D-Fructose 6-phosphate <=> D-Fructose 1,6-bisphosphate. ATP + D-Fructose 6-phosphate <=> ADP + D-Fructose 1,6-bisphosphate (R00756, EC 2.7.1.11). Catalysed by ATP-dependent phosphofructokinase / diphosphate-dependent phosphofructokinase: BJP62_14660, BJP62_16710.
4) D-Fructose 1,6-bisphosphate <=> Glycerone phosphate + D-Glyceraldehyde 3-phosphate (R01068, EC 4.1.2.13). Catalysed by fructose-bisphosphate aldolase, class II: BJP62_13770.
5) Glycerone phosphate <=> D-Glyceraldehyde 3-phosphate. D-Glyceraldehyde 3-phosphate <=> Glycerone phosphate (R01015, EC 5.3.1.1). Catalysed by triosephosphate isomerase (TIM): BJP62_15440, BJP62_15735.
6) D-Glyceraldehyde 3-phosphate <=> 3-Phospho-D-glyceroyl phosphate. D-Glyceraldehyde 3-phosphate + Orthophosphate + NAD+ <=> 3-Phospho-D-glyceroyl phosphate + NADH + H+ (R01061, EC 1.2.1.12). Catalysed by glyceraldehyde 3-phosphate dehydrogenase (phosphorylating): BJP62_16315.
7) 3-Phospho-D-glyceroyl phosphate <=> 3-Phospho-D-glycerate. ATP + 3-Phospho-D-glycerate <=> ADP + 3-Phospho-D-glyceroyl phosphate (R01512, EC 2.7.2.3). Catalysed by phosphoglycerate kinase: BJP62_17365.
8) 3-Phospho-D-glycerate <=> 2-Phospho-D-glycerate. 2-Phospho-D-glycerate <=> 3-Phospho-D-glycerate (R01518, EC 5.4.2.11, 5.4.2.12). Catalysed by 2,3-bisphosphoglycerate-dependent phosphoglycerate mutase: gpmA (BJP62_08785); 2,3-bisphosphoglycerate-independent phosphoglycerate mutase: BJP62_07850.
9) 2-Phospho-D-glycerate <=> Phosphoenolpyruvate. 2-Phospho-D-glycerate <=> Phosphoenolpyruvate + H2O (R00658, EC 4.2.1.11). Catalysed by enolase 1/2/3: BJP62_02590.
10) Phosphoenolpyruvate <=> Pyruvate. ATP + Pyruvate <=> ADP + Phosphoenolpyruvate (R00200, EC 2.7.1.40). Catalysed by pyruvate kinase: BJP62_03195, BJP62_10425.

Reaction sequence 8:
1) L-Aspartate <=> 4-Phospho-L-aspartate. ATP + L-Aspartate <=> ADP + 4-Phospho-L-aspartate (R00480, EC 2.7.2.4). Catalysed by aspartate kinase: BJP62_16085.
2) 4-Phospho-L-aspartate <=> L-Aspartate 4-semialdehyde. L-Aspartate 4-semialdehyde + Orthophosphate + NADP+ <=> 4-Phospho-L-aspartate + NADPH + H+ (R02291, EC 1.2.1.11). Catalysed by aspartate-semialdehyde dehydrogenase: BJP62_01035, BJP62_13210.
3) L-Aspartate 4-semialdehyde <=> (2S,4S)-4-Hydroxy-2,3,4,5-tetrahydrodipicolinate. L-Aspartate 4-semialdehyde + Pyruvate <=> (2S,4S)-4-Hydroxy-2,3,4,5-tetrahydrodipicolinate + H2O (R10147, EC 4.3.3.7). Catalysed by 4-hydroxy-tetrahydrodipicolinate synthase: BJP62_00835.
4) (2S,4S)-4-Hydroxy-2,3,4,5-tetrahydrodipicolinate <=> 2,3,4,5-Tetrahydrodipicolinate. 2,3,4,5-Tetrahydrodipicolinate + NAD+ + H2O <=> (2S,4S)-4-Hydroxy-2,3,4,5-tetrahydrodipicolinate + NADH + H+ (R04198, EC 1.17.1.8). Catalysed by 4-hydroxy-tetrahydrodipicolinate reductase: BJP62_05810. Alternatively: 2,3,4,5-Tetrahydrodipicolinate + NADP+ + H2O <=> (2S,4S)-4-Hydroxy-2,3,4,5-tetrahydrodipicolinate + NADPH + H+ (R04199, EC 1.17.1.8). Catalysed by 4-hydroxy-tetrahydrodipicolinate reductase: BJP62_05810.
5) 2,3,4,5-Tetrahydrodipicolinate <=> N-Succinyl-2-L-amino-6-oxoheptanedioate. Succinyl-CoA + 2,3,4,5-Tetrahydrodipicolinate + H2O <=> CoA + N-Succinyl-2-L-amino-6-oxoheptanedioate (R04365, EC 2.3.1.117). Catalysed by 2,3,4,5-tetrahydropyridine-2,6-dicarboxylate N-succinyltransferase: BJP62_02355.
6) N-Succinyl-2-L-amino-6-oxoheptanedioate <=> N-Succinyl-LL-2,6-diaminoheptanedioate. N-Succinyl-LL-2,6-diaminoheptanedioate + 2-Oxoglutarate <=> N-Succinyl-2-L-amino-6-oxoheptanedioate + L-Glutamate (R04475, EC 2.6.1.17). Catalysed by N-succinyldiaminopimelate aminotransferase: BJP62_02350.
7) N-Succinyl-LL-2,6-diaminoheptanedioate <=> LL-2,6-Diaminoheptanedioate. N-Succinyl-LL-2,6-diaminoheptanedioate + H2O <=> Succinate + LL-2,6-Diaminoheptanedioate (R02734, EC 3.5.1.18). Catalysed by succinyl-diaminopimelate desuccinylase: BJP62_01730.
8) LL-2,6-Diaminoheptanedioate <=> meso-2,6-Diaminoheptanedioate (R02735, EC 5.1.1.7). Catalysed by diaminopimelate epimerase: BJP62_08670.
9) meso-2,6-Diaminoheptanedioate <=> L-Lysine. meso-2,6-Diaminoheptanedioate <=> L-Lysine + CO2 (R00451, EC 4.1.1.20). Catalysed by diaminopimelate decarboxylase: BJP62_04390.

Reaction sequence 9:
1) Chorismate <=> 4-Hydroxybenzoate. 4-Hydroxybenzoate + Pyruvate <=> Chorismate (R01302, EC 4.1.3.40). Catalysed by chorismate lyase: BJP62_08200.
2) 4-Hydroxybenzoate + all-trans-Polyprenyl diphosphate <=> 4-Hydroxy-3-polyprenylbenzoate. all-trans-Polyprenyl diphosphate + 4-Hydroxybenzoate <=> 4-Hydroxy-3-polyprenylbenzoate + Diphosphate (R05000, EC 2.5.1.39). Catalysed by 4-hydroxybenzoate polyprenyltransferase: BJP62_08205.
3) 4-Hydroxy-3-polyprenylbenzoate <=> 2-Polyprenylphenol. 2-Polyprenylphenol + CO2 <=> 4-Hydroxy-3-polyprenylbenzoate (R04985, EC 4.1.1.98). Catalysed by 4-hydroxy-3-polyprenylbenzoate decarboxylase: BJP62_04420; flavin prenyltransferase: BJP62_13185.
4) 2-Polyprenylphenol <=> 2-Polyprenyl-6-hydroxyphenol. 2-Polyprenylphenol + NADPH + H+ + Oxygen <=> 2-Polyprenyl-6-hydroxyphenol + NADP+ + H2O (R08768, EC 1.14.13.240). Catalysed by 2-polyprenylphenol 6-hydroxylase: BJP62_06095.
5) 2-Polyprenyl-6-hydroxyphenol <=> 2-Polyprenyl-6-methoxyphenol. 2-Polyprenyl-6-hydroxyphenol + S-Adenosyl-L-methionine <=> 2-Polyprenyl-6-methoxyphenol + S-Adenosyl-L-homocysteine (R08769, EC 2.1.1.222). Catalysed by 2-polyprenyl-6-hydroxyphenyl methylase / 3-demethylubiquinone-9 3-methyltransferase: BJP62_04795.
6) 2-Polyprenyl-6-methoxyphenol <=> 2-Methoxy-6-all-trans-polyprenyl-1,4-benzoquinol. 2-Polyprenyl-6-methoxyphenol + Oxygen <=> 2-Methoxy-6-all-trans-polyprenyl-1,4-benzoquinol + H2O (R12658, EC 1.14.13.-). Catalysed by 2-octaprenyl-6-methoxyphenol hydroxylase: BJP62_08265.
7) 2-Methoxy-6-all-trans-polyprenyl-1,4-benzoquinol <=> 5-Methoxy-2-methyl-3-(all-trans-polyprenyl)benzene-1,4-diol. S-Adenosyl-L-methionine + 2-Methoxy-6-all-trans-polyprenyl-1,4-benzoquinol <=> S-Adenosyl-L-homocysteine + 5-Methoxy-2-methyl-3-(all-trans-polyprenyl)benzene-1,4-diol (R09737, EC 2.1.1.201). Catalysed by demethylmenaquinone methyltransferase / 2-methoxy-6-polyprenyl-1,4-benzoquinol methylase: BJP62_13400.
8) 5-Methoxy-2-methyl-3-(all-trans-polyprenyl)benzene-1,4-diol <=> 3-Demethylubiquinol. 5-Methoxy-2-methyl-3-(all-trans-polyprenyl)benzene-1,4-diol + Reduced acceptor + Oxygen <=> 3-Demethylubiquinol + Acceptor + H2O (R12067, EC 1.14.99.60). Catalysed by 3-demethoxyubiquinol 3-hydroxylase: BJP62_07655.
9) 3-Demethylubiquinol <=> Ubiquinol. S-Adenosyl-L-methionine + 3-Demethylubiquinol <=> S-Adenosyl-L-homocysteine + Ubiquinol (R12657, EC 2.1.1.64). Catalysed by 2-polyprenyl-6-hydroxyphenyl methylase / 3-demethylubiquinone-9 3-methyltransferase: BJP62_04795.

Reaction sequence 10:
1) ADP <=> dADP. dADP + Thioredoxin disulfide + H2O <=> Thioredoxin + ADP (R02017, EC 1.17.4.1). Catalysed by ribonucleoside-diphosphate reductase alpha chain: BJP62_04755; ribonucleoside-diphosphate reductase beta chain: BJP62_04740.
2) dADP <=> dATP. ATP + dADP <=> ADP + dATP (R01137, EC 2.7.4.6). Catalysed by nucleoside-diphosphate kinase: BJP62_03395.
3) New starting compound: GDP <=> dGDP. dGDP + Thioredoxin disulfide + H2O <=> GDP + Thioredoxin (R02019, EC 1.17.4.1). Catalysed by ribonucleoside-diphosphate reductase alpha chain: BJP62_04755; ribonucleoside-diphosphate reductase beta chain: BJP62_04740.
4) dGDP <=> dGTP. ATP + dGDP <=> ADP + dGTP (R01857, EC 2.7.4.6). Catalysed by nucleoside-diphosphate kinase: BJP62_03395.
5) New starting compound: CDP <=> dCDP. dCDP + Thioredoxin disulfide + H2O <=> Thioredoxin + CDP (R02024, EC 1.17.4.1). Catalysed by ribonucleoside-diphosphate reductase alpha chain: BJP62_04755; ribonucleoside-diphosphate reductase beta chain: BJP62_04740.
6) dCDP <=> dCTP. ATP + dCDP <=> ADP + dCTP (R02326, EC 2.7.4.6). Catalysed by nucleoside-diphosphate kinase: BJP62_03395.
7) New starting compound: UDP <=> dUDP. dUDP + Thioredoxin disulfide + H2O <=> Thioredoxin + UDP (R02018, EC 1.17.4.1). Catalysed by ribonucleoside-diphosphate reductase alpha chain: BJP62_04755; ribonucleoside-diphosphate reductase beta chain: BJP62_04740.
8) dUDP <=> dUTP. ATP + dUDP <=> ADP + dUTP (R02331, EC 2.7.4.6). Catalysed by nucleoside-diphosphate kinase: BJP62_03395.

Reaction sequence 11:
1) L-Glutamyl-tRNA(Glu) <=> (S)-4-Amino-5-oxopentanoate. Reaction R04109 (BJP62_14010), as in step 2 of reaction sequence 5.
2) (S)-4-Amino-5-oxopentanoate <=> 5-Aminolevulinate. Reaction R02272 (BJP62_11125), as in step 3 of reaction sequence 5.
3) 5-Aminolevulinate <=> Porphobilinogen. Reaction R00036 (BJP62_12185), as in step 4 of reaction sequence 5.
4) Porphobilinogen <=> Hydroxymethylbilane. Reaction R00084 (BJP62_10680), as in step 5 of reaction sequence 5.
5) Hydroxymethylbilane <=> Uroporphyrinogen III. Reaction R03165 (BJP62_10685), as in step 6 of reaction sequence 5.
6) Uroporphyrinogen III <=> Precorrin 2. 2 S-Adenosyl-L-methionine + Uroporphyrinogen III <=> 2 S-Adenosyl-L-homocysteine + Precorrin 2 (R03194, EC 2.1.1.107). Catalysed by uroporphyrin-III C-methyltransferase / precorrin-2 dehydrogenase / sirohydrochlorin ferrochelatase: BJP62_03865; uroporphyrin-III C-methyltransferase: BJP62_02970; uroporphyrin-III C-methyltransferase: BJP62_10690.
7) Precorrin 2 <=> Sirohydrochlorin. Precorrin 2 + NAD+ <=> Sirohydrochlorin + NADH + H+ (R03947, EC 1.3.1.76). Catalysed by uroporphyrin-III C-methyltransferase / precorrin-2 dehydrogenase / sirohydrochlorin ferrochelatase: BJP62_03865.
8) Sirohydrochlorin <=> Siroheme. Siroheme + 2 H+ <=> Fe2+ + Sirohydrochlorin (R02864, EC 4.99.1.4). Catalysed by uroporphyrin-III C-methyltransferase / precorrin-2 dehydrogenase / sirohydrochlorin ferrochelatase: BJP62_03865.

Reaction sequence 12:
1) GTP <=> Formamidopyrimidine nucleoside triphosphate. Reaction R00428 (BJP62_15375), as in step 1 of reaction sequence 1.
2) Formamidopyrimidine nucleoside triphosphate <=> 2,5-Diaminopyrimidine nucleoside triphosphate. Reaction R05046 (BJP62_15375), as in step 2 of reaction sequence 1.
3) 2,5-Diaminopyrimidine nucleoside triphosphate <=> 2,5-Diamino-6-(5'-triphosphoryl-3',4'-trihydroxy-2'-oxopentyl)-amino-4-oxopyrimidine. Reaction R05048 (BJP62_15375), as in step 3 of reaction sequence 1.
4) 2,5-Diamino-6-(5'-triphosphoryl-3',4'-trihydroxy-2'-oxopentyl)-amino-4-oxopyrimidine <=> 7,8-Dihydroneopterin 3'-triphosphate. Reaction R04639 (BJP62_15375), as in step 4 of reaction sequence 1.
5) 7,8-Dihydroneopterin 3'-triphosphate <=> 6-Carboxy-5,6,7,8-tetrahydropterin. 7,8-Dihydroneopterin 3'-triphosphate + H2O <=> 6-Carboxy-5,6,7,8-tetrahydropterin + Acetaldehyde + Triphosphate (R09959, EC 4.1.2.50). Catalysed by 6-pyruvoyltetrahydropterin/6-carboxytetrahydropterin synthase: BJP62_13375.
6) 6-Carboxy-5,6,7,8-tetrahydropterin <=> 7-Carboxy-7-carbaguanine. 6-Carboxy-5,6,7,8-tetrahydropterin <=> 7-Carboxy-7-carbaguanine + Ammonia (R10002, EC 4.3.99.3). Catalysed by 7-carboxy-7-deazaguanine synthase: BJP62_11690.
7) 7-Carboxy-7-carbaguanine <=> 7-Cyano-7-carbaguanine. 2 ATP + Ammonia + 7-Carboxy-7-carbaguanine <=> 2 AMP + 2 Diphosphate + 7-Cyano-7-carbaguanine (R09978, EC 6.3.4.20). Catalysed by 7-cyano-7-deazaguanine synthase: BJP62_11680.

This pathway is Metabolic pathways - Jeongeupia sp. USM3.
KEGG pathway jeu01100
Class: Pathway map
